bsubtilis (hollowjellyfish0405/GEM-Analysis-gapseq-AlphaGEM-Zebrafish): capsaicin biosynthesis
Organism: an organism or community that the file does not name
33 reactions and 3 genes.

reaction | equation | compartment | EC | gene rule | PMID
rxn00873_c0: Butanoate:CoA ligase (AMP-forming) | ATP + CoA + Butyrate -> PPi + H+ + AMP + Butyryl-CoA | cytosol | 6.2.1.3 | sp_O07610_O07610 or sp_O31826_O31826 or sp_P94547_P94547 | -
rxn00947_c0: Palmitate:CoA ligase (AMP-forming) | ATP + CoA + Palmitate -> PPi + H+ + AMP + Palmitoyl-CoA | cytosol | 6.2.1.3 | sp_O07610_O07610 or sp_O31826_O31826 or sp_P94547_P94547 | -
rxn05247_c0: FACOAL140(ISO) | ATP + CoA + fa1 -> PPi + AMP + fa1coa | cytosol | 6.2.1.3 | sp_O07610_O07610 or sp_O31826_O31826 or sp_P94547_P94547 | -
rxn05248_c0: FACOAL150(anteiso) | ATP + CoA + fa4 -> PPi + AMP + fa4coa | cytosol | 6.2.1.3 | sp_O07610_O07610 or sp_O31826_O31826 or sp_P94547_P94547 | -
rxn05249_c0: FACOAL150(ISO) | ATP + CoA + fa3 -> PPi + AMP + fa3coa | cytosol | 6.2.1.3 | sp_O07610_O07610 or sp_O31826_O31826 or sp_P94547_P94547 | -
rxn05250_c0: FACOAL160(ISO) | ATP + CoA + fa6 -> PPi + AMP + fa6coa | cytosol | 6.2.1.3 | sp_O07610_O07610 or sp_O31826_O31826 or sp_P94547_P94547 | -
rxn05251_c0: FACOAL170(anteiso) | ATP + CoA + fa12 -> PPi + AMP + fa12coa | cytosol | 6.2.1.3 | sp_O07610_O07610 or sp_O31826_O31826 or sp_P94547_P94547 | -
rxn05252_c0: FACOAL170(ISO) | ATP + CoA + fa11 -> PPi + AMP + fa11coa | cytosol | 6.2.1.3 | sp_O07610_O07610 or sp_O31826_O31826 or sp_P94547_P94547 | -
rxn05736_c0: acyl-coenzyme A ligase | ATP + CoA + Myristic acid -> PPi + H+ + AMP + Myristoyl-CoA | cytosol | 6.2.1.3 | sp_O07610_O07610 or sp_O31826_O31826 or sp_P94547_P94547 | -
rxn08448_c0: fatty-acid-CoA ligase (decanoate transport via vectoral Co-A coupling) | ATP [cytosol] + CoA [cytosol] + H+ [extracellular space] + Decanoate [extracellular space] -> PPi [cytosol] + 2 H+ [cytosol] + AMP [cytosol] + Decanoyl-CoA [cytosol] | several | 6.2.1.3 | sp_O07610_O07610 or sp_O31826_O31826 or sp_P94547_P94547 | -
rxn08449_c0: fatty-acid-CoA ligase (dodecanoate transport via vectoral Co-A coupling) | ATP [cytosol] + CoA [cytosol] + H+ [extracellular space] + ddca [extracellular space] -> PPi [cytosol] + 2 H+ [cytosol] + AMP [cytosol] + Lauroyl-CoA [cytosol] | several | 6.2.1.3 | sp_O07610_O07610 or sp_O31826_O31826 or sp_P94547_P94547 | -
rxn08450_c0: fatty-acid-CoA ligase (tetradecanoate transport via vectoral Co-A coupling) | ATP [cytosol] + CoA [cytosol] + H+ [extracellular space] + Myristic acid [extracellular space] -> PPi [cytosol] + 2 H+ [cytosol] + AMP [cytosol] + Myristoyl-CoA [cytosol] | several | 6.2.1.3 | sp_O07610_O07610 or sp_O31826_O31826 or sp_P94547_P94547 | -
rxn08451_c0: fatty-acid-CoA ligase (tetradecenoate transport via vectoral Co-A coupling) | ATP [cytosol] + CoA [cytosol] + H+ [extracellular space] + tetradecenoate [extracellular space] -> PPi [cytosol] + H+ [cytosol] + AMP [cytosol] + Tetradecenoyl-CoA [cytosol] | several | 6.2.1.3 | sp_O07610_O07610 or sp_O31826_O31826 or sp_P94547_P94547 | -
rxn08452_c0: fatty-acid-CoA ligase (hexadecanoate transport via vectoral Co-A coupling) | ATP [cytosol] + CoA [cytosol] + H+ [extracellular space] + Palmitate [extracellular space] -> PPi [cytosol] + 2 H+ [cytosol] + AMP [cytosol] + Palmitoyl-CoA [cytosol] | several | 6.2.1.3 | sp_O07610_O07610 or sp_O31826_O31826 or sp_P94547_P94547 | -
rxn08453_c0: fatty-acid-CoA ligase (hexadecenoate transport via vectoral Co-A coupling) | ATP [cytosol] + CoA [cytosol] + H+ [extracellular space] + hexadecenoate [extracellular space] -> PPi [cytosol] + H+ [cytosol] + AMP [cytosol] + Hexadecenoyl-CoA [cytosol] | several | 6.2.1.3 | sp_O07610_O07610 or sp_O31826_O31826 or sp_P94547_P94547 | -
rxn08454_c0: fatty-acid-CoA ligase (octadecanoate transport via vectoral Co-A coupling) | ATP [cytosol] + CoA [cytosol] + H+ [extracellular space] + ocdca [extracellular space] -> PPi [cytosol] + 2 H+ [cytosol] + AMP [cytosol] + strcoa [cytosol] | several | 6.2.1.3 | sp_O07610_O07610 or sp_O31826_O31826 or sp_P94547_P94547 | -
rxn08455_c0: fatty-acid-CoA ligase (octadecenoate transport via vectoral Co-A coupling) | ATP [cytosol] + CoA [cytosol] + H+ [extracellular space] + octadecenoate [extracellular space] -> PPi [cytosol] + H+ [cytosol] + AMP [cytosol] + Octadecenoyl-CoA [cytosol] | several | 6.2.1.3 | sp_O07610_O07610 or sp_O31826_O31826 or sp_P94547_P94547 | -
rxn08456_c0: fatty-acid-CoA ligase (hexanoate transport via vectoral Co-A coupling) | ATP [cytosol] + CoA [cytosol] + H+ [extracellular space] + Hexanoate [extracellular space] -> PPi [cytosol] + 2 H+ [cytosol] + AMP [cytosol] + Hexanoyl-CoA [cytosol] | several | 6.2.1.3 | sp_O07610_O07610 or sp_O31826_O31826 or sp_P94547_P94547 | -
rxn08457_c0: fatty-acid-CoA ligase (octanoate transport via vectoral Co-A coupling) | ATP [cytosol] + CoA [cytosol] + H+ [extracellular space] + octanoate [extracellular space] -> PPi [cytosol] + 2 H+ [cytosol] + AMP [cytosol] + Octanoyl-CoA [cytosol] | several | 6.2.1.3 | sp_O07610_O07610 or sp_O31826_O31826 or sp_P94547_P94547 | -
rxn09444_c0: octanoyl-CoA ligase | ATP + CoA + octanoate -> PPi + H+ + AMP + Octanoyl-CoA | cytosol | 6.2.1.3 | sp_O07610_O07610 or sp_O31826_O31826 or sp_P94547_P94547 | -
rxn09447_c0: fatty-acid--CoA ligase (octadecynoate) | ATP + CoA + octadecynoate -> PPi + AMP + Octadecynoyl-CoA | cytosol | 6.2.1.3 | sp_O07610_O07610 or sp_O31826_O31826 or sp_P94547_P94547 | -
rxn09449_c0: acyl-coenzyme A ligase | ATP + CoA + ocdca -> PPi + H+ + AMP + strcoa | cytosol | 6.2.1.3 | sp_O07610_O07610 or sp_O31826_O31826 or sp_P94547_P94547 | -
rxn09452_c0: acyl-coenzyme A ligase | ATP + CoA + ddca -> PPi + H+ + AMP + Lauroyl-CoA | cytosol | 6.2.1.3 | sp_O07610_O07610 or sp_O31826_O31826 or sp_P94547_P94547 | -
rxn09453_c0: fatty-acid--CoA ligase (decanoate), peroxisomal | ATP + CoA + Decanoate -> PPi + H+ + AMP + Decanoyl-CoA | cytosol | 6.2.1.3 | sp_O07610_O07610 or sp_O31826_O31826 or sp_P94547_P94547 | -
rxn10019_c0: fatty-acid--CoA ligase (Iso-C16:1) | ATP + CoA + Fatty acid (Iso-C16:1) <-> PPi + H+ + AMP + Iso-C16:1 CoA | cytosol | 6.2.1.3 | sp_O07610_O07610 or sp_O31826_O31826 or sp_P94547_P94547 | -
rxn10020_c0: fatty-acid--CoA ligase (anteiso-C17:1) | ATP + CoA + Fatty acid (Anteiso-C17:1) <-> PPi + H+ + AMP + Anteiso-C17:1 CoA | cytosol | 6.2.1.3 | sp_O07610_O07610 or sp_O31826_O31826 or sp_P94547_P94547 | -
rxn10021_c0: fatty-acid--CoA ligase (Iso-C17:1) | ATP + CoA + Fatty acid (Iso-C17:1) <-> PPi + H+ + AMP + Iso-C17:1 CoA | cytosol | 6.2.1.3 | sp_O07610_O07610 or sp_O31826_O31826 or sp_P94547_P94547 | -
rxn10404_c0: fatty-acid--CoA ligase (Iso-C14:0) | ATP + CoA + fa1 -> PPi + AMP + Iso-C14:0 CoA | cytosol | 6.2.1.3 | sp_O07610_O07610 or sp_O31826_O31826 or sp_P94547_P94547 | -
rxn10405_c0: fatty-acid--CoA ligase (anteiso-C15:0) | ATP + CoA + fa4 -> PPi + AMP + Anteiso-C15:0 CoA | cytosol | 6.2.1.3 | sp_O07610_O07610 or sp_O31826_O31826 or sp_P94547_P94547 | -
rxn10406_c0: fatty-acid--CoA ligase (Iso-C15:0) | ATP + CoA + fa3 -> PPi + AMP + Iso-C15:0 CoA | cytosol | 6.2.1.3 | sp_O07610_O07610 or sp_O31826_O31826 or sp_P94547_P94547 | -
rxn10407_c0: fatty-acid--CoA ligase (Iso-C16:0) | ATP + CoA + fa6 -> PPi + AMP + Iso-C16:0 CoA | cytosol | 6.2.1.3 | sp_O07610_O07610 or sp_O31826_O31826 or sp_P94547_P94547 | -
rxn10409_c0: fatty-acid--CoA ligase (Iso-C17:0) | ATP + CoA + fa11 -> PPi + AMP + Iso-C17:0 CoA | cytosol | 6.2.1.3 | sp_O07610_O07610 or sp_O31826_O31826 or sp_P94547_P94547 | -
rxn12282_c0: acyl coa transferase (c18:1(c9)) | ATP + CoA + Oleate -> PPi + H+ + AMP + cis-octadec-9-enoyl-coa | cytosol | 6.2.1.3 | sp_O07610_O07610 or sp_O31826_O31826 or sp_P94547_P94547 | -

Genes: sp_O07610_O07610, sp_O31826_O31826, sp_P94547_P94547